One subsystem of Hyphomicrobium-nitrativorans (paromita98/RECONSTRUCTION-OF-GENOME-SCALE-METABOLIC-MODEL), a genome-scale metabolic model of Hyphomicrobium nitrativorans: 6 reactions.

reaction | equation | compartment | EC | gene rule | PMID
Trehalose-6-phosphate phosphohydrolase | H2O + Trehalose 6-phosphate → TRHL + Phosphate | cytosol | 3.1.3.12 | - | -
6-O-mycolyl-trehalose-6-phosphatase | H2O + 6-O-mycolyl-trehalose-6-phosphate-c0 → Phosphate + alpha,alpha'-Trehalose 6-mycolate | cytosol | 3.1.3.12 | - | -
6-O-cis-methoxy-mycolyl-trehalose-6-phosphatase | H2O + 6-O-cis-methoxy-mycolyl-trehalose 6-phosphate → Phosphate + trehalose-cis-methoxy-mono-mycolate | cytosol | 3.1.3.12 | - | -
6-O-trans-methoxy-mycolyl-trehalose-6-phosphatase | H2O + 6-O-trans-methoxy-mycolyl-trehalose 6-phosphate → Phosphate + trehalose-trans-methoxy-mono-mycolate | cytosol | 3.1.3.12 | - | -
6-O-cis-keto-mycolyl-trehalose-6-phosphatase | H2O + 6-O-cis-keto-mycolyl-trehalose 6-phosphate → Phosphate + trehalose-cis-keto-mono-mycolate | cytosol | 3.1.3.12 | - | -
6-O-trans-keto-mycolyl-trehalose-6-phosphatase | H2O + 6-O-trans-keto-mycolyl-trehalose 6-phosphate → Phosphate + trehalose-trans-keto-mono-mycolate | cytosol | 3.1.3.12 | - | -

Subsystem: trehalose biosynthesis II